One subsystem of acIB2_SEED_model (celawson87/reverseEcology), a genome-scale metabolic model of an organism or community that the file does not name: 15 reactions and 17 genes.
The model file names no subsystems; reactions are grouped by the subsystem or pathway that their identifiers have in BiGG, VMH, KEGG or MetaCyc, so a group may be only a fragment of its pathway.

1. L-Homoserine:NADP+ oxidoreductase, EC 1.1.1.3
   NADP + L-Homoserine <-> H+ + L-Aspartate4-semialdehyde + NADPH  (cytosol_0)
   Genes: acIB2-FNE-F8_CDS_3260

2. L-Homoserine:NAD+ oxidoreductase, EC 1.1.1.3
   NAD + L-Homoserine <-> H+ + L-Aspartate4-semialdehyde + NADH  (cytosol_0)
   Genes: acIB2-FNE-F8_CDS_3260

3. ATP:L-homoserine O-phosphotransferase, EC 2.7.1.39
   ATP + L-Homoserine <-> O-Phospho-L-homoserine + ADP  (cytosol_0)
   Genes: acIB2-FNE-F8_CDS_3258

4. O-Phospho-L-homoserine phospho-lyase (adding water), EC 4.2.99.2
   H2O + O-Phospho-L-homoserine -> L-Threonine + H+ + Phosphate  (cytosol_0)
   Genes: acIB2-FNE-F8_CDS_3259

5. L-Threonine:NAD+ oxidoreductase, EC 1.1.1.103
   L-Threonine + NAD <-> L-2-Amino-acetoacetate + H+ + NADH  (cytosol_0)
   Genes: acIB2-FNE-F8_CDS_2493

6. Succinyl-CoA:glycine C-succinyl-transferase(decarboxylating), EC 2.3.1.29
   Glycine + Acetyl-CoA <-> L-2-Amino-acetoacetate + CoA  (cytosol_0)
   Genes: acIB2-FNE-F8_CDS_2216 or acIB2-FNE-F8_CDS_2492

7. ATP:L-aspartate 4-phosphotransferase, EC 2.7.2.4
   H+ + ATP + L-Aspartate <-> 4-Phospho-L-aspartate + ADP  (cytosol_0)
   Genes: acIB2-FNE-F8_CDS_3142

8. L-Aspartate-4-semialdehyde:NADP+ oxidoreductase (phosphorylating), EC 1.2.1.11
   4-Phospho-L-aspartate + NADPH -> NADP + L-Aspartate4-semialdehyde + Phosphate  (cytosol_0)
   Genes: acIB2-FNE-F8_CDS_3143

9. ATP:(R)-glycerate 3-phosphotransferase, EC 2.7.1.31
   ATP + Glycerate <-> 3-Phosphoglycerate + ADP  (cytosol_0)
   Genes: acIB2-FNE-F8_CDS_2595

10. 3-Phospho-D-glycerate:NAD+ 2-oxidoreductase, EC 1.1.1.95
   NAD + 3-Phosphoglycerate <-> H+ + NADH + 3-Phosphonooxypyruvate  (cytosol_0)
   Genes: acIB2-FNE-F8_CDS_3869 or acIB2-FNE-F8_CDS_2930 or acIB2-FNE-F8_CDS_4010

11. L-O-Phosphoserine phosphohydrolase, EC 3.1.3.3
   phosphoserine + H2O -> H+ + Phosphate + L-Serine  (cytosol_0)
   Genes: acIB2-FNE-F8_CDS_3401

12. 5,10-Methylenetetrahydrofolate:glycine hydroxymethyltransferase, EC 2.1.2.1
   H2O + 5-10-Methylenetetrahydrofolate + Glycine <-> Tetrahydrofolate + L-Serine  (cytosol_0)
   Genes: acIB2-FNE-F8_CDS_3084

13. S-aminomethyldihydrolipoylprotein:(6S)-tetrahydrofolate, EC 2.1.2.10
   Tetrahydrofolate + S-Aminomethyldihydrolipoylprotein -> NH3 + 5-10-Methylenetetrahydrofolate + Dihydrolipolprotein  (cytosol_0)
   Genes: acIB2-FNE-F8_CDS_3710 and acIB2-FNE-F8_CDS_3336

14. dihydrolipoylprotein:NAD+ oxidoreductase, EC 1.8.1.4
   NAD + Dihydrolipolprotein <-> H+ + NADH + Lipoylprotein  (cytosol_0)
   Genes: (acIB2-FNE-F8_CDS_3710 and unknown genes or (acIB2-FNE-F8_CDS_3710 and acIB2-FNE-F8_CDS_3715)

15. glycine:lipoylprotein oxidoreductase (decarboxylating and, EC 1.4.4.2
   H+ + Lipoylprotein + Glycine -> CO2 + S-Aminomethyldihydrolipoylprotein  (cytosol_0)
   Genes: acIB2-FNE-F8_CDS_3715

Subsystem: Glycine, serine and threonine metabolism